One subsystem of AGORA2 Klebsiella pneumoniae VAKPC254, a genome-scale metabolic model of Klebsiella pneumoniae VAKPC254, version 2.01: 16 reactions and 23 genes.
Reactions are grouped by the subsystem they have in other AGORA2 strains.

1. 3,4-Dihydroxy-2-butanone-4-phosphate synthase, EC 4.1.99.12
   D-ribulose 5-phosphate(2-) => 3,4-dihydroxy-2-butanone 4-phosphate + Formate + H+  (cytoplasm)
   Genes: 1284825.3."2119_6.peg or 1284825.3.4106_6".peg

2. riboflavin synthase, EC 2.5.1.9
   4-(1-D-Ribitylamino)-5-aminouracil + 3,4-dihydroxy-2-butanone 4-phosphate => 6,7-Dimethyl-8-(1-D-ribityl)lumazine + 2 H2O + phosphate  (cytoplasm)
   Genes: 1284825.3.4826_8.peg

3. riboflavin synthase, EC 2.5.1.9
   2 6,7-Dimethyl-8-(1-D-ribityl)lumazine => 4-(1-D-Ribitylamino)-5-aminouracil + Riboflavin  (cytoplasm)
   Genes: 1284825.3.1732_10.peg

4. CTP:riboflavin 5-phosphotransferase
   CTP + Riboflavin <=> CDP + FMN + H+  (cytoplasm)
   Genes: WP_002917950.1

5. Acid Phosphatase (FMN), EC 3.1.3.2
   FMN + H2O => phosphate + Riboflavin  (cytoplasm)
   Genes: WP_002895889.1 or WP_004151530.1

6. Riboflavin Kinase, EC 2.7.1.26
   ATP + Riboflavin => ADP + FMN + H+  (cytoplasm)
   Genes: 1284825.3.5190_17_19.peg

7. FMN Adenylyltransferase, EC 2.7.7.2
   ATP + FMN + H+ => FAD + Diphosphate  (cytoplasm)
   Genes: 1284825.3.5190_17_19.peg

8. FMN reductase, EC 1.5.1.29
   FMN + H+ + NADH => Reduced FMN + NAD+  (cytoplasm)
   Genes: HK37_RS23525 or WP_002898812.1

9. diaminohydroxyphosphoribosylaminopryrimidine deaminase (25drapp), EC 3.5.4.26
   2,5-Diamino-6-(ribosylamino)-4-(3H)-pyrimidinone 5-phosphate + H2O + H+ => 5-Amino-6-(5-phosphoribosylamino)uracil + Ammonium  (cytoplasm)
   Genes: 1284825.3.4827_2_5.peg

10. 5-amino-6-(5-phosphoribosylamino)uracil reductase, EC 1.1.1.193
   5-Amino-6-(5-phosphoribosylamino)uracil + H+ + NADPH => 5-Amino-6-(5-phosphoribitylamino)uracil + NADP+  (cytoplasm)
   Genes: 1284825.3.4827_2_5.peg

11. pyrimidine phosphatase, EC 3.1.3.-
   5-Amino-6-(5-phosphoribitylamino)uracil + H2O => 4-(1-D-Ribitylamino)-5-aminouracil + phosphate  (cytoplasm)
   Genes: WP_002911505.1

12. Ferroxidase, EC 1.16.3.1
   4 Fe2+ + 4 H+ + O2 => 4 Fe3+ + 2 H2O  (cytoplasm)
   Genes: HK37_RS16485

13. GTP cyclohydrolase II, EC 3.5.4.25
   GTP + 3 H2O => 2,5-Diamino-6-hydroxy-4-(5-phosphoribosylamino)-pyrimidine + Formate + 2 H+ + Diphosphate  (cytoplasm)
   Genes: 1284825.3.4106_6.peg

14. diaminohydroxyphosphoribosylaminopyrimidine deaminase, EC 3.5.4.26
   2,5-Diamino-6-hydroxy-4-(5-phosphoribosylamino)-pyrimidine + H2O + H+ => 5-Amino-6-(5-phosphoribosylamino)uracil + Ammonium  (cytoplasm)
   Genes: ((WP_004152032.1 or HK37_RS02760) and HK37_RS02760) or HK37_RS22135 or WP_002905525.1

15. GTP diphosphokinase, EC 2.7.6.5
   ATP + GTP => AMP + Guanosine 3-diphosphate 5-triphosphate + H+  (cytoplasm)
   Genes: HK37_RS08130 or HK37_RS10590

16. 5-Nucleotidase (dTMP), EC 3.1.3.35, 3.1.3.5, 3.1.3.89
   H2O + NMN => phosphate + N-Ribosylnicotinamide  (cytoplasm)
   Genes: HK37_RS03255 or HK37_RS24690 or HK37_RS00385

Genes: WP_002895889.1, WP_004151530.1, 1284825.3.4827_2_5.peg, 1284825.3."2119_6.peg, 1284825.3.4106_6".peg, WP_004152032.1, HK37_RS02760, HK37_RS22135, WP_002905525.1, HK37_RS16485, 1284825.3.5190_17_19.peg, HK37_RS23525, WP_002898812.1, 1284825.3.4106_6.peg, HK37_RS08130, HK37_RS10590, HK37_RS03255, HK37_RS24690, HK37_RS00385, WP_002911505.1, WP_002917950.1, 1284825.3.4826_8.peg, 1284825.3.1732_10.peg

Subsystem: Vitamin B2 metabolism